Nucleotide metabolism - Providencia stuartii 2017-45-35
KEGG pathway ptha01232
Organism: Providencia stuartii 2017-45-35 (Prokaryotes > Bacteria > Enterobacteria > Providencia)
Projected from a reference pathway through KEGG orthologs, so not all of it need apply to this organism.
Class: Pathway map

Deoxyribonucleotide biosynthesis, ADP/GDP/CDP/UDP => dATP/dGTP/dCTP/dUTP (module M00053, complete in this genome)
1. ADP => dADP. dADP + Thioredoxin disulfide + H2O <=> Thioredoxin + ADP (R02017, EC 1.17.4.1). Catalysed by ribonucleoside-diphosphate reductase alpha chain: nrdE (OI982_07485), nrdA (OI982_21110); ribonucleoside-diphosphate reductase beta chain: nrdF (OI982_07490), nrdB (OI982_21105).
2. dADP <=> dATP. ATP + dADP <=> ADP + dATP (R01137, EC 2.7.4.6). Catalysed by nucleoside-diphosphate kinase: ndk (OI982_20360).
3. New starting compound: GDP => dGDP. dGDP + Thioredoxin disulfide + H2O <=> GDP + Thioredoxin (R02019, EC 1.17.4.1). Catalysed by ribonucleoside-diphosphate reductase alpha chain: nrdE, nrdA; ribonucleoside-diphosphate reductase beta chain: nrdF, nrdB.
4. dGDP <=> dGTP. ATP + dGDP <=> ADP + dGTP (R01857, EC 2.7.4.6). Catalysed by nucleoside-diphosphate kinase: ndk.
5. New starting compound: CDP => dCDP. dCDP + Thioredoxin disulfide + H2O <=> Thioredoxin + CDP (R02024, EC 1.17.4.1). Catalysed by ribonucleoside-diphosphate reductase alpha chain: nrdE, nrdA; ribonucleoside-diphosphate reductase beta chain: nrdF, nrdB.
6. dCDP <=> dCTP. ATP + dCDP <=> ADP + dCTP (R02326, EC 2.7.4.6). Catalysed by nucleoside-diphosphate kinase: ndk.
7. New starting compound: UDP <=> dUDP. dUDP + Thioredoxin disulfide + H2O <=> Thioredoxin + UDP (R02018, EC 1.17.4.1). Catalysed by ribonucleoside-diphosphate reductase alpha chain: nrdE, nrdA; ribonucleoside-diphosphate reductase beta chain: nrdF, nrdB.
8. dUDP <=> dUTP. ATP + dUDP <=> ADP + dUTP (R02331, EC 2.7.4.6). Catalysed by nucleoside-diphosphate kinase: ndk.

Pyrimidine deoxyribonucleotide biosynthesis, UDP => dTTP (module M00938, complete in this genome)
1. UDP <=> dUDP. Reaction R02018 (nrdE, nrdA, nrdF, nrdB), as in step 7 of module M00053.
2. dUDP <=> dUTP. Reaction R02331 (ndk), as in step 8 of module M00053.
3. dUTP => dUMP. dUTP + H2O <=> dUMP + Diphosphate (R02100, EC 3.6.1.23). Catalysed by dUTP diphosphatase: dut (OI982_12480).
4. dUMP => dTMP. dUMP + 5,10-Methylenetetrahydrofolate <=> Dihydrofolate + dTMP (R02101, EC 2.1.1.45). Catalysed by thymidylate synthase: OI982_08730.
5. dTMP => dTDP. ATP + dTMP <=> ADP + dTDP (R02094, EC 2.7.4.9). Catalysed by dTMP kinase: tmk (OI982_00350).
6. dTDP <=> dTTP. ATP + dTDP <=> ADP + dTTP (R02093, EC 2.7.4.6). Catalysed by nucleoside-diphosphate kinase: ndk.

Guanine ribonucleotide biosynthesis, IMP => GDP,GTP (module M00050, complete in this genome)
1. IMP => Xanthosine 5'-phosphate. IMP + NAD+ + H2O <=> Xanthosine 5'-phosphate + NADH + H+ (R01130, EC 1.1.1.205). Catalysed by IMP dehydrogenase: guaB (OI982_01225).
2. Xanthosine 5'-phosphate => GMP. ATP + Xanthosine 5'-phosphate + Ammonia <=> AMP + Diphosphate + GMP (R01230, EC 6.3.5.2). Catalysed by GMP synthase (glutamine-hydrolysing): guaA (OI982_01230). Alternatively: ATP + Xanthosine 5'-phosphate + L-Glutamine + H2O <=> AMP + Diphosphate + GMP + L-Glutamate (R01231, EC 6.3.5.2). Catalysed by GMP synthase (glutamine-hydrolysing): guaA.
3. GMP <=> GDP. ATP + GMP <=> ADP + GDP (R00332, EC 2.7.4.8). Catalysed by guanylate kinase: gmk (OI982_14060).
4. GDP <=> GTP. ATP + GDP <=> ADP + GTP (R00330, EC 2.7.4.6). Catalysed by nucleoside-diphosphate kinase: ndk.

Pyrimidine ribonucleotide biosynthesis, UMP => UDP/UTP,CDP/CTP (module M00052, complete in this genome)
1. UMP <=> UDP. ATP + UMP <=> ADP + UDP (R00158, EC 2.7.4.22). Catalysed by uridylate kinase: pyrH (OI982_07750).
2. UDP <=> UTP. ATP + UDP <=> ADP + UTP (R00156, EC 2.7.4.6). Catalysed by nucleoside-diphosphate kinase: ndk.
3. UTP => CTP. ATP + UTP + Ammonia <=> ADP + Orthophosphate + CTP (R00571, EC 6.3.4.2). Catalysed by CTP synthase: pyrG (OI982_18765). Alternatively: ATP + UTP + L-Glutamine + H2O <=> ADP + Orthophosphate + CTP + L-Glutamate (R00573, EC 6.3.4.2). Catalysed by CTP synthase: pyrG.
4. CTP <=> CDP. ATP + CDP <=> ADP + CTP (R00570, EC 2.7.4.6). Catalysed by nucleoside-diphosphate kinase: ndk.

Adenine ribonucleotide biosynthesis, IMP => ADP,ATP (module M00049, complete in this genome)
1. IMP => N6-(1,2-Dicarboxyethyl)-AMP. GTP + IMP + L-Aspartate <=> GDP + Orthophosphate + N6-(1,2-Dicarboxyethyl)-AMP (R01135, EC 6.3.4.4). Catalysed by adenylosuccinate synthase: OI982_11220.
2. N6-(1,2-Dicarboxyethyl)-AMP => AMP. N6-(1,2-Dicarboxyethyl)-AMP <=> Fumarate + AMP (R01083, EC 4.3.2.2). Catalysed by adenylosuccinate lyase: purB (OI982_00515), OI982_13230.
3. AMP <=> ADP. ATP + AMP <=> 2 ADP (R00127, EC 2.7.4.3). Catalysed by adenylate kinase: OI982_02760, adk (OI982_18850).
4. ADP <=> ATP. ATP + NDP <=> ADP + Nucleoside triphosphate (R00331, EC 2.7.4.6). Catalysed by nucleoside-diphosphate kinase: ndk.

Adenine ribonucleotide degradation, AMP => Urate (module M00958, partly present)
1. AMP => IMP. Reaction R00181. No gene is listed for this step.
2. IMP => Inosine. IMP + H2O <=> Inosine + Orthophosphate (R01126, EC 3.1.3.5). Catalysed by 5'/3'-nucleotidase: surE (OI982_18225); 5'-nucleotidase / UDP-sugar diphosphatase: ushA (OI982_18880).
3. From the substrate of step 1: AMP => Adenosine. AMP + H2O <=> Adenosine + Orthophosphate (R00183, EC 3.1.3.5). Catalysed by 5'/3'-nucleotidase: surE; 5'-nucleotidase / UDP-sugar diphosphatase: ushA.
4. Adenosine => Inosine. Adenosine + H2O <=> Inosine + Ammonia (R01560, EC 3.5.4.4). Catalysed by adenosine deaminase: add (OI982_01930); purine-nucleoside/S-methyl-5'-thioadenosine phosphorylase / adenosine deaminase: yfiH (OI982_18075).
5. Inosine <=> Hypoxanthine. Inosine + Orthophosphate <=> Hypoxanthine + alpha-D-Ribose 1-phosphate (R01863, EC 2.4.2.1). Catalysed by purine-nucleoside phosphorylase: OI982_12530; purine-nucleoside phosphorylase: deoD (OI982_16110); purine-nucleoside/S-methyl-5'-thioadenosine phosphorylase / adenosine deaminase: yfiH.
6. Hypoxanthine => Xanthine. Reaction R01768 or R01769. No gene is listed for this step.
7. Xanthine => Urate. Reaction R02103 or R02107. No gene is listed for this step.

Guanine ribonucleotide degradation, GMP => Urate (module M00959, partly present)
1. GMP => Guanosine. GMP + H2O <=> Guanosine + Orthophosphate (R01227, EC 3.1.3.5). Catalysed by 5'/3'-nucleotidase: surE; 5'-nucleotidase / UDP-sugar diphosphatase: ushA.
2. Guanosine <=> Guanine. Guanosine + Orthophosphate <=> Guanine + alpha-D-Ribose 1-phosphate (R02147, EC 2.4.2.1). Catalysed by purine-nucleoside phosphorylase: OI982_12530; purine-nucleoside phosphorylase: deoD; purine-nucleoside/S-methyl-5'-thioadenosine phosphorylase / adenosine deaminase: yfiH.
3. Guanine => Xanthine. Guanine + H2O <=> Xanthine + Ammonia (R01676, EC 3.5.4.3). Catalysed by guanine deaminase: OI982_17030.
4. Xanthine => Urate. Reaction R02103 or R02107. No gene is listed for this step.

Further reactions
- AMP => Adenine. AMP + H2O <=> Adenine + D-Ribose 5-phosphate (R00182, EC 3.2.2.4). Catalysed by AMP nucleosidase: OI982_02605; pyrimidine/purine-5'-nucleotide nucleosidase: ppnN (OI982_08615).
- Adenine <=> AMP. AMP + Diphosphate <=> Adenine + 5-Phospho-alpha-D-ribose 1-diphosphate (R00190, EC 2.4.2.7). Catalysed by adenine phosphoribosyltransferase: apt (OI982_18825).
- Adenine => Hypoxanthine. Adenine + H2O <=> Hypoxanthine + Ammonia (R01244, EC 3.5.4.2). Catalysed by adenine deaminase: OI982_18380.
- Hypoxanthine => IMP. IMP + Diphosphate <=> Hypoxanthine + 5-Phospho-alpha-D-ribose 1-diphosphate (R01132, EC 2.4.2.8). Catalysed by hypoxanthine phosphoribosyltransferase: hpt (OI982_18585).
- dGTP => Deoxyguanosine. dGTP + H2O <=> Deoxyguanosine + Triphosphate (R01856, EC 3.1.5.1). Catalysed by dGTPase: dgt (OI982_18740).
- dGMP => Deoxyguanosine. dGMP + H2O <=> Deoxyguanosine + Orthophosphate (R01968, EC 3.1.3.5, 3.1.3.89). Catalysed by 5'/3'-nucleotidase: surE; 5'-deoxynucleotidase: yfbR (OI982_20955); 5'-nucleotidase / UDP-sugar diphosphatase: ushA.
- Deoxyguanosine <=> Guanine. Deoxyguanosine + Orthophosphate <=> Guanine + 2-Deoxy-D-ribose 1-phosphate (R01969, EC 2.4.2.1). Catalysed by purine-nucleoside phosphorylase: OI982_12530; purine-nucleoside phosphorylase: deoD.
- Guanine => GMP. GMP + Diphosphate <=> Guanine + 5-Phospho-alpha-D-ribose 1-diphosphate (R01229, EC 2.4.2.22, 2.4.2.8). Catalysed by hypoxanthine phosphoribosyltransferase: hpt; xanthine phosphoribosyltransferase: gpt (OI982_17915).
- dGMP <=> dGDP. ATP + dGMP <=> ADP + dGDP (R02090, EC 2.7.4.8). Catalysed by guanylate kinase: gmk.
- CMP => Cytosine. CMP + H2O <=> Cytosine + D-Ribose 5-phosphate (R00510, EC 3.2.2.10). Catalysed by pyrimidine/purine-5'-nucleotide nucleosidase: ppnN.
- Uracil => UMP. UMP + Diphosphate <=> Uracil + 5-Phospho-alpha-D-ribose 1-diphosphate (R00966, EC 2.4.2.9). Catalysed by uracil phosphoribosyltransferase: upp (OI982_01045).
- UMP => Uridine. UMP + H2O <=> Uridine + Orthophosphate (R00963, EC 3.1.3.5). Catalysed by 5'/3'-nucleotidase: surE; 5'-nucleotidase / UDP-sugar diphosphatase: ushA.
- Uridine => UMP. ATP + Uridine <=> ADP + UMP (R00964, EC 2.7.1.48). Catalysed by uridine kinase: udk (OI982_06555).
- UMP => Uracil. UMP + H2O <=> Uracil + D-Ribose 5-phosphate (R12955, EC 3.2.2.10). Catalysed by pyrimidine/purine-5'-nucleotide nucleosidase: ppnN.
- Uridine => UMP. GTP + Uridine <=> GDP + UMP (R00968, EC 2.7.1.48). Catalysed by uridine kinase: udk.
- Uridine => Uracil. Uridine + H2O <=> Uracil + D-Ribose (R01080, EC 3.2.2.3). Catalysed by inosine/uridine nucleosidase: OI982_15160, OI982_15525.
- Uridine <=> Uracil. Uridine + Orthophosphate <=> Uracil + alpha-D-Ribose 1-phosphate (R01876, EC 2.4.2.3). Catalysed by uridine phosphorylase: udp (OI982_15355).
- CMP => Cytidine. CMP + H2O <=> Cytidine + Orthophosphate (R00511, EC 3.1.3.5). Catalysed by 5'/3'-nucleotidase: surE; 5'-nucleotidase / UDP-sugar diphosphatase: ushA.
- Cytidine => CMP. ATP + Cytidine <=> ADP + CMP (R00513, EC 2.7.1.48). Catalysed by uridine kinase: udk.
- CMP <=> CDP. ATP + CMP <=> ADP + CDP (R00512, EC 2.7.4.25). Catalysed by CMP/dCMP kinase: cmk (OI982_06135).
- Cytidine => CMP. GTP + Cytidine <=> GDP + CMP (R00517, EC 2.7.1.48). Catalysed by uridine kinase: udk.
- Cytidine => Uridine. Cytidine + H2O <=> Uridine + Ammonia (R01878, EC 3.5.4.5). Catalysed by cytidine deaminase: OI982_02555, cdd (OI982_06630).
- dUMP => dUDP. ATP + dUMP <=> ADP + dUDP (R02098, EC 2.7.4.9). Catalysed by dTMP kinase: tmk.
- dUMP => Deoxyuridine. dUMP + H2O <=> Deoxyuridine + Orthophosphate (R02102, EC 3.1.3.5, 3.1.3.89). Catalysed by 5'/3'-nucleotidase: surE; 5'-deoxynucleotidase: yfbR; 5'-nucleotidase / UDP-sugar diphosphatase: ushA.
- Deoxyuridine => dUMP. ATP + Deoxyuridine <=> ADP + dUMP (R02099, EC 2.7.1.21). Catalysed by thymidine kinase: OI982_01640.
- dCMP => Deoxycytidine. dCMP + H2O <=> Deoxycytidine + Orthophosphate (R01664, EC 3.1.3.5, 3.1.3.89). Catalysed by 5'/3'-nucleotidase: surE; 5'-deoxynucleotidase: yfbR; 5'-nucleotidase / UDP-sugar diphosphatase: ushA.
- dCMP <=> dCDP. ATP + dCMP <=> ADP + dCDP (R01665, EC 2.7.4.25). Catalysed by CMP/dCMP kinase: cmk.
- Deoxycytidine => Deoxyuridine. Deoxycytidine + H2O <=> Deoxyuridine + Ammonia (R02485, EC 3.5.4.5). Catalysed by cytidine deaminase: OI982_02555, cdd.
- dCTP => dUTP. dCTP + H2O <=> dUTP + Ammonia (R02325, EC 3.5.4.13). Catalysed by dCTP deaminase: dcd (OI982_06550), dcd (OI982_06560).
- dTMP => Thymidine. dTMP + H2O <=> Thymidine + Orthophosphate (R01569, EC 3.1.3.5, 3.1.3.89). Catalysed by 5'/3'-nucleotidase: surE; 5'-deoxynucleotidase: yfbR; 5'-nucleotidase / UDP-sugar diphosphatase: ushA.
- Thymidine => dTMP. ATP + Thymidine <=> ADP + dTMP (R01567, EC 2.7.1.21). Catalysed by thymidine kinase: OI982_01640.
- dTMP => Thymine. dTMP + H2O <=> Thymine + 2-Deoxy-D-ribose 1-phosphate (R12956, EC 3.2.2.10). Catalysed by pyrimidine/purine-5'-nucleotide nucleosidase: ppnN.
- Thymidine <=> Thymine. Thymidine + Orthophosphate <=> Thymine + 2-Deoxy-D-ribose 1-phosphate (R01570, EC 2.4.2.4). Catalysed by thymidine phosphorylase: deoA (OI982_16100).
- dTTP => dTMP. dTTP + H2O <=> dTMP + Diphosphate (R11323, EC 3.6.1.9, 3.6.1.-). Catalysed by nucleoside triphosphate diphosphatase: mazG (OI982_18755); nucleoside triphosphate pyrophosphatase: OI982_09725.
- Inosine <=> IMP. ATP + Inosine <=> ADP + IMP (R01131, EC 2.7.1.73). Catalysed by inosine kinase: OI982_18865.
- Inosine => Hypoxanthine. Inosine + H2O <=> Hypoxanthine + D-Ribose (R01770, EC 3.2.2.2). Catalysed by inosine/uridine nucleosidase: OI982_15160, OI982_15525.
- Adenosine <=> Adenine. Adenosine + Orthophosphate <=> Adenine + alpha-D-Ribose 1-phosphate (R01561, EC 2.4.2.1). Catalysed by purine-nucleoside phosphorylase: OI982_12530; purine-nucleoside phosphorylase: deoD; purine-nucleoside/S-methyl-5'-thioadenosine phosphorylase / adenosine deaminase: yfiH.
- Xanthine => Xanthosine 5'-phosphate. Xanthosine 5'-phosphate + Diphosphate <=> Xanthine + 5-Phospho-alpha-D-ribose 1-diphosphate (R02142, EC 2.4.2.22, 2.4.2.8). Catalysed by hypoxanthine phosphoribosyltransferase: hpt; xanthine phosphoribosyltransferase: gpt.
- Xanthosine 5'-phosphate => Xanthosine. Xanthosine 5'-phosphate + H2O <=> Xanthosine + Orthophosphate (R02719, EC 3.1.3.5). Catalysed by 5'/3'-nucleotidase: surE; 5'-nucleotidase / UDP-sugar diphosphatase: ushA.
- Xanthosine <=> Xanthine. Xanthosine + Orthophosphate <=> Xanthine + alpha-D-Ribose 1-phosphate (R02297, EC 2.4.2.1). Catalysed by purine-nucleoside phosphorylase: OI982_12530; purine-nucleoside phosphorylase: deoD.
- ATP => AMP. ATP + H2O <=> AMP + Diphosphate (R00087, EC 3.6.1.9). Catalysed by nucleoside triphosphate diphosphatase: mazG.
- ATP => dATP. ATP + Formate <=> dATP + CO2 + H2O (R11634, EC 1.1.98.6). Catalysed by ribonucleoside-triphosphate reductase (formate): nrdD (OI982_10845).
- GTP => GMP. GTP + H2O <=> GMP + Diphosphate (R00426, EC 3.6.1.9). Catalysed by nucleoside triphosphate diphosphatase: mazG.
- GTP => dGTP. GTP + Formate <=> dGTP + CO2 + H2O (R11633, EC 1.1.98.6). Catalysed by ribonucleoside-triphosphate reductase (formate): nrdD.
- UTP => UMP. UTP + H2O <=> UMP + Diphosphate (R00662, EC 3.6.1.9, 3.6.1.-). Catalysed by nucleoside triphosphate diphosphatase: mazG; nucleoside triphosphate pyrophosphatase: OI982_09725.
- UTP => dUTP. UTP + Formate <=> dUTP + CO2 + H2O (R11635, EC 1.1.98.6). Catalysed by ribonucleoside-triphosphate reductase (formate): nrdD.
- CTP => CMP. CTP + H2O <=> CMP + Diphosphate (R00515, EC 3.6.1.9, 3.6.1.-). Catalysed by nucleoside triphosphate diphosphatase: mazG; nucleoside triphosphate pyrophosphatase: OI982_09725.
- CTP => dCTP. CTP + Formate <=> dCTP + CO2 + H2O (R11636, EC 1.1.98.6). Catalysed by ribonucleoside-triphosphate reductase (formate): nrdD.
- Guanosine <=> GMP. ATP + Guanosine <=> ADP + GMP (R01228, EC 2.7.1.73). Catalysed by inosine kinase: OI982_18865.
- XTP => Xanthosine 5'-phosphate. XTP + H2O <=> Xanthosine 5'-phosphate + Diphosphate (R02720, EC 3.6.1.66). Catalysed by XTP/dITP diphosphohydrolase: rdgB (OI982_17755).
- dIDP <=> dITP. ATP + dIDP <=> ADP + dITP (R03530, EC 2.7.4.6). Catalysed by nucleoside-diphosphate kinase: ndk.
- dITP => 2'-Deoxyinosine 5'-phosphate. dITP + H2O <=> 2'-Deoxyinosine 5'-phosphate + Diphosphate (R03531, EC 3.6.1.66). Catalysed by XTP/dITP diphosphohydrolase: rdgB.
- 2'-Deoxyinosine 5'-phosphate => Deoxyinosine. 2'-Deoxyinosine 5'-phosphate + H2O <=> Deoxyinosine + Orthophosphate (R12958, EC 3.1.3.5, 3.1.3.89). Catalysed by 5'/3'-nucleotidase: surE; 5'-deoxynucleotidase: yfbR; 5'-nucleotidase / UDP-sugar diphosphatase: ushA.
- Deoxyinosine <=> Hypoxanthine. Deoxyinosine + Orthophosphate <=> Hypoxanthine + 2-Deoxy-D-ribose 1-phosphate (R02748, EC 2.4.2.1). Catalysed by purine-nucleoside phosphorylase: OI982_12530; purine-nucleoside phosphorylase: deoD.
- XTP => XDP. XTP + H2O <=> XDP + Orthophosphate (R12589, EC 3.6.1.73). Catalysed by inosine/xanthosine triphosphatase: yjjX (OI982_16190).
- ITP => IDP. ITP + H2O <=> IDP + Orthophosphate (R00719, EC 3.6.1.73). Catalysed by inosine/xanthosine triphosphatase: yjjX.
- IDP <=> ITP. ATP + IDP <=> ADP + ITP (R00722, EC 2.7.4.6). Catalysed by nucleoside-diphosphate kinase: ndk.
- dAMP <=> dADP. ATP + dAMP <=> ADP + dADP (R01547, EC 2.7.4.3). Catalysed by adenylate kinase: OI982_02760, adk.
- dAMP => Deoxyadenosine. dAMP + H2O <=> Deoxyadenosine + Orthophosphate (R02088, EC 3.1.3.5, 3.1.3.89). Catalysed by 5'/3'-nucleotidase: surE; 5'-deoxynucleotidase: yfbR; 5'-nucleotidase / UDP-sugar diphosphatase: ushA.
- Deoxyadenosine => Deoxyinosine. Deoxyadenosine + H2O <=> Deoxyinosine + Ammonia (R02556, EC 3.5.4.4). Catalysed by adenosine deaminase: add.
- Deoxyadenosine <=> Adenine. Deoxyadenosine + Orthophosphate <=> Adenine + 2-Deoxy-D-ribose 1-phosphate (R02557, EC 2.4.2.1). Catalysed by purine-nucleoside phosphorylase: OI982_12530; purine-nucleoside phosphorylase: deoD.

Modules complete in this genome
- Adenine ribonucleotide biosynthesis, IMP => ADP,ATP (M00049)
- Guanine ribonucleotide biosynthesis, IMP => GDP,GTP (M00050)
- Pyrimidine ribonucleotide biosynthesis, UMP => UDP/UTP,CDP/CTP (M00052)
- Deoxyribonucleotide biosynthesis, ADP/GDP/CDP/UDP => dATP/dGTP/dCTP/dUTP (M00053)
- Pyrimidine deoxyribonucleotide biosynthesis, UDP => dTTP (M00938)
